AGORA2 Escherichia coli KTE17, a genome-scale metabolic model of Escherichia coli KTE17: subsystems with one or two reactions

Zeatin biosynthesis
- ATP + Dimethylallyl diphosphate + H+ ⇌ Isopentenyladenosine-5-triphosphate + Diphosphate in the cytosol. 2-Isopentenyl-diphosphate:ATP delta2-isopentenyltransferase, encoded by WP_001525760.1 or WE1_RS04555.
- ADP + Dimethylallyl diphosphate + H+ ⇌ Isopnetenyladenosine-5-diphosphate + Diphosphate in the cytosol. 2-Isopentenyl-diphosphate:ADP delta2-isopentenyltransferase, encoded by WE1_RS04555 or WP_001525760.1.

Toluene degradation
- (Hydroxymethylphenyl)succinyl-CoA + NAD+ ⇌ Benzoylsuccinyl-CoA + H+ + NADH in the cytosol. (3S)-3-Hydroxyacyl-CoA:NAD+ oxidoreductase, encoded by WE1_RS08855 or WE1_RS01125.
- 4-Methylmuconolactone ⇌ 3-Methylmuconolactone in the cytosol. 4-Carboxymethyl-4-methylbut-2-en-1,4-olide methylmutase, encoded by WP_001295318.1.

Carbon fixation pathways in prokaryotes
- 3-hydroxypropanoyl-CoA(4-) ⇌ H2O + acryloyl-CoA(4-) in the cytosol. 3-Hydroxypropionyl-CoA hydro-lyase, encoded by (WP_001059068.1 or WE1_RS01125 or WE1_RS08855 or WP_001523787.1) or (WE1_RS11465 or WP_001069461.1).

Glycine, serine and threonine metabolism
- 2-Aminobut-2-enoate + H2O ⇌ 2-Oxobutanoate + Ammonium in the cytosol. 2-Aminobut-2-enoate aminohydrolase (spontaneous), encoded by WE1_RS11140.

Ether lipid metabolism
- Acyl coenzyme A + 1-Alkenylglycerophosphocholine ⇌ Choline plasmalogen + CoA + H+ in the cytosol. Acyl-CoA:1-O-alk-1-enyl-glycero-3-phosphocholine 2-O-acyltransferase, encoded by WP_001213854.1.

Atrazine degradation
- Biuret + H2O ⇌ Allophanate + Ammonium in the cytosol. biuret amidohydrolase, encoded by WP_000114984.1 or WE1_RS04050.
- Biuret + H2O + H+ ⇌ CO2 + Ammonium + Urea in the cytosol. Biuret amidohydrolase, encoded by WP_000114984.1 or WE1_RS04050.

Transport, extracellular
- Benzamide [extracellular space] ⇌ Benzamide [periplasm]. Benzamide diffusion extracellular to periplasm, no gene assigned.

C5-branched dibasic acid metabolism
- (3S)-Citryl-CoA ⇌ Acetyl-CoA + H+ + Oxaloacetate in the cytosol. (3S)-citryl-CoA oxaloacetate-lyase (acetyl-CoA-forming), encoded by WP_000478684.1 or WE1_RS14820.

Oxidative phosphorylation
- 2 Ferrocytochrome C + Hydrogen peroxide + 2 H+ → 2 Ferricytochrome c + 2 H2O in the cytosol. Cytochrome c peroxidase (EC 1.11.1.5), encoded by WP_000784836.1.
- H2O + Diphosphate → H+ + 2 phosphate in the cytosol. Inorganic Diphosphatase (EC 3.6.1.1), encoded by WP_000055070.1 or WE1_RS20510.

Biosynthesis of siderophore group nonribosomal peptides
- H2O + Isochorismate → 2,3-Dihydro-2,3-dihydroxybenzoate + Pyruvate in the cytosol. isochorismatase (EC 3.3.2.1), encoded by WE1_RS17060 or (WP_000997105.1 or WE1_RS01235).
- 2,3-Dihydro-2,3-dihydroxybenzoate + NAD+ ⇌ 2,3-Dihydroxybenzoate + H+ + NADH in the cytosol. 2,3-dihydro-2,3-dihydroxybenzoate dehydrogenase (EC 1.3.1.28), encoded by WE1_RS17055.

Nicotine degradation
- 2,3-Dimethylmalate ⇌ Propionate + Pyruvate in the cytosol. 2,3-Dimethylmalate pyruvate-lyase, encoded by WP_000639996.1.
- Methylitaconate ⇌ 2,3-Dimethylmaleate in the cytosol. Methylitaconate delta2-delta3-isomerase, encoded by WP_000151582.1 or WP_000715213.1.

Diterpenoid biosynthesis
- 2-Oxoglutarate + Gibberellin A9 + O2 ⇌ CO2 + Gibberellin A4 + Succinate in the cytosol. (Gibberellin-9),2-oxoglutarate:oxygen oxidoreductase (3beta-hydroxylating), encoded by WP_000004069.1.
- 2-Oxoglutarate + Gibberellin 20 + O2 → CO2 + Gibberellin 1 + Succinate in the cytosol. (Gibberellin-20),2-oxoglutarate:oxygen oxidoreductase (3beta-hydroxylating), encoded by WP_000004069.1.

Heparan sulfate degradation
- H2O + Lactulose → D-Fructose + D-Galactose in the cytosol. B-galactosidase (Lactulose), encoded by 1169336.3.964_12.peg.

tRNA Charging
- L-Glutamyl-tRNA(Glu) + H+ + NADPH → L-Glutamate 1-semialdehyde + NADP+ + tRNA (Glu) in the cytosol. glutamyl-tRNA reductase (EC 1.2.1.70), encoded by WP_000173201.1 or WE1_RS14050.
- ATP + L-glutamate + tRNA (Glu) → AMP + L-Glutamyl-tRNA(Glu) + Diphosphate in the cytosol. Glutamyl-tRNA synthetase (EC 6.1.1.17), encoded by WE1_RS08345.

Inorganic ion metabolism
- Mercury + NADP+ ⇌ H+ + Hg2+ + NADPH in the cytosol. Hg:NADP+ oxidoreductase, encoded by WE1_RS10460.

Glycosphingolipid metabolism
- gibberellin A1(1-) + H2O → GA2 + D-Galactose in the cytosol. Beta-Galactosidase (EC 3.2.1.23), encoded by WP_001524144.1 or WE1_RS18040.

Arachidonic acid metabolism
- 5(S)-HPETE(1-) + 2 Reduced glutathione → 5(S)-HETE + Oxidized glutathione + H2O in the cytosol. Glutathione Peroxidase (EC 1.11.1.9), encoded by WP_001154187.1 or WE1_RS12110.

Bile acid synthesis
- 3a,7a-Dihydroxy-5b-24-oxocholestanoyl-CoA + CoA → chenodeoxycholoyl coenzyme a + Propanoyl-CoA in the cytosol. Propanoyl Coenzyme A C-Acyltransferase cytosolic, encoded by WE1_RS18050 or WP_024186886.1.
- NAD+ + 5beta-cholestane-3alpha,7alpha,26-triol ⇌ H+ + NADH + 3alpha,7alpha-dihydroxy-5beta-cholestan-26-al in the cytosol. Alcohol Dehydrogenase Bile Acid Biosynthesis, encoded by WP_001524289.1 or WE1_RS12965 or WP_001314371.1 or WE1_RS02525 or WE1_RS13875 or WE1_RS18100 or WE1_RS16665 or WE1_RS20310 or WP_001058802.1.

Histone phosphorylation
- Protein serine ⇌ [Protein]-D-serine in the cytosol. [Protein]-L-serine epimerase, encoded by WE1_RS00500 or WP_001312258.1.
- ATP + Protein histidine → ADP + H+ + Protein N-pros-phosphohistidine in the cytosol. ATP:protein-L-histidine N(pi)-phosphotransferase, encoded by WP_000095707.1 or WE1_RS09070 or WE1_RS04830.

Limonene and pinene degradation
- cis-2-Methyl-5-isopropylhexa-2,5-dienal + H2O + NAD+ ⇌ cis-2-Methyl-5-isopropylhexa-2,5-dienoic acid + 2 H+ + NADH in the cytosol. cis-2-Methyl-5-isopropylhexa-2,5-dienal dehydrogenase, encoded by WE1_RS03335 or WP_001289165.1 or WP_000799949.1.
- H2O + NAD+ + trans-2-Methyl-5-isopropylhexa-2,5-dienal ⇌ 2 H+ + NADH + trans-2-Methyl-5-isopropylhexa-2,5-dienoic acid in the cytosol. trans-2-Methyl-5-isopropylhexa-2,5-dienal dehydrogenase, encoded by WP_001289165.1 or WP_000799949.1 or WE1_RS03335.

Naphthalene degradation
- 2-Methylnaphthalene + Fumarate → Naphthyl-2-methyl-succinic acid in the cytosol. Spore photoproduct lyase (EC 4.1.99.-), encoded by WP_001076989.1.
- Naphthyl-2-methyl-succinic acid + Succinyl-CoA ⇌ Naphthyl-2-methyl-succinyl-CoA + Succinate in the cytosol. Acetyl-CoA:acetoacetyl-CoA transferase, alpha subunit (EC 2.8.3.8) (EC 2.8.3.-), encoded by (WE1_RS12190 or WE1_RS09430 or WE1_RS21550) and (WE1_RS12190 or WE1_RS21550 or WE1_RS09435).

D-Arginine and D-ornithine metabolism
- Ornithine ⇌ D-ornithinium(1+) in the cytosol. Ornithine racemase, encoded by WE1_RS08855 or WE1_RS01125.

Cyanoamino acid metabolism
- (Z)-Phenylacetaldehyde oxime ⇌ Benzyl cyanide + H2O in the cytosol. (Z)-phenylacetaldehyde-oxime hydro-lyase, encoded by WP_001147315.1 or WP_000197847.1 or WE1_RS14170 or WE1_RS21535.

CoA catabolism
- H2O + pantetheine → cysteaminium + (R)-Pantothenate in the cytosol. (R)-Pantetheine Amidohydrolase (EC 3.5.1.92), encoded by WP_001524781.1 or WE1_RS11960.
- N-[(R)-pantothenoyl]-L-cysteinate + ATP ⇌ N-((R)-4-Phosphopantothenoyl)-L-cysteine + ADP + H+ in the cytosol. ATP:Pantothenate 4-Phosphotransferase (EC 2.7.1.33), encoded by WE1_RS21955.

Lipoate metabolism
- ATP + Lipoate ⇌ lipoyl-AMP(1-) + Diphosphate in the cytosol. RE1944 (EC 2.3.1.65), encoded by WE1_RS19780 or WE1_RS19785.

Isoquinoline alkaloid biosynthesis
- 1,2-Dehydroreticulinium + NADPH ⇌ NADP+ + (R)-Reticuline in the cytosol. (R)-reticuline:NADP+ oxidoreductase, encoded by WE1_RS02955 or WP_001524690.1.
- S-Adenosyl-L-methionine + Phospholipid olefinic fatty acid ⇌ S-Adenosyl-L-homocysteine + H+ + Phospholipid methylene fatty acid in the cytosol. S-Adenosyl-L-methionine:unsaturated-phospholipid methyltransferase, encoded by WE1_RS01180.

Carbon fixation in photosynthetic organisms
- H2O + Sedoheptulose 1,7-bisphosphate → phosphate + Sedoheptulose 7-phosphate in the cytosol. Sedoheptulose 1,7-bisphosphate 1-phosphohydrolase, encoded by WE1_RS10375.